Pyruvate metabolism in Gardnerella vaginalis
Subsystem of 2702.464 (emmamglass/bacterialvaginosis_interactions), a genome-scale metabolic model of Gardnerella vaginalis. It holds 4 reactions and 4 genes.
The model file names no subsystems; reactions are grouped by the subsystem or pathway that their identifiers have in BiGG, VMH, KEGG or MetaCyc, so a group may be only a fragment of its pathway.
The model names genes by KEGG entries, such as gva:HMPREF0424_0607. These are probably homologs, not this organism's own genes.

reaction | equation | compartment | EC | gene rule | PMID
rxn01667_c: NTP:pyruvate O2-phosphotransferase | NTP + Pyruvate <-> NDP + Phosphoenolpyruvate + H+ | cytosol | 2.7.1.40 | gva:HMPREF0424_0607 | -
rxn32421_c: Phosphoenolpyruvate Carboxylase | H2O + CO2 + Phosphoenolpyruvate <-> Phosphate + Oxaloacetate + H+ | cytosol | 4.1.1.31 | gva:HMPREF0424_0018 | -
rxn33079_c: Glyoxalase Ii | (R)-S-Lactoylglutathione + H2O <-> GSH + D-Lactate + H+ | cytosol | 3.1.2.6 | hde:HDEF_2129 | -
rxn34258_c: Pyruvate Formate Lyase | CoA + Pyruvate <-> Acetyl-CoA + Formate | cytosol | 2.3.1.54 | gva:HMPREF0424_0886 | -